AGORA2 Helicobacter pylori Hp H 16: Vitamin B6 metabolism
Organism: Helicobacter pylori Hp H 16
12 reactions and 13 genes.
Reactions are grouped by the subsystem they have in other AGORA2 strains.

1. Erythrose 4-phosphate dehydrogenase, EC 1.2.1.72
   D-Erythrose 4-phosphate + H2O + NAD+ ⇌ 4-Phospho-D-erythronate + 2 H+ + NADH  (cytoplasm)
   Genes: 992038.3.1123.peg or 992038.3.1482.peg

2. Erythronate 4-phosphate (4per) dehydrogenase, EC 1.1.1.290
   4-Phospho-D-erythronate + NAD+ ⇌ H+ + NADH + 2-Oxo-3-hydroxy-4-phosphobutanoate  (cytoplasm)
   Genes: 992038.3.163_4.peg or 992038.3.387_4.peg

3. O-Phospho-4-hydroxy-L-threonine:2-oxoglutarate aminotransferase, EC 2.6.1.52
   L-glutamate + 2-Oxo-3-hydroxy-4-phosphobutanoate ⇌ 2-Oxoglutarate + O-Phospho-4-hydroxy-L-threonine  (cytoplasm)
   Genes: 992038.3.55.peg

4. 4-Hydroxy-L-threonine synthase, EC 4.2.3.1
   H2O + O-Phospho-4-hydroxy-L-threonine → 4-Hydroxy-L-threonine + phosphate  (cytoplasm)
   Genes: AYS25_RS01820 or WP_001117355.1

5. NAD-dependent threonine 4-phosphate dehydrogenase, EC 1.1.1.262
   NAD+ + O-Phospho-4-hydroxy-L-threonine ⇌ 2-Amino-3-oxo-4-phosphonooxybutyrate + H+ + NADH  (cytoplasm)
   Genes: 992038.3.269_6.peg

6. 4-hydroxythreonine-4-phosphate dehydrogenase, EC 1.1.1.262
   2-Amino-3-oxo-4-phosphonooxybutyrate + H+ → 3-Amino-2-oxopropyl phosphate + CO2  (cytoplasm)
   Genes: AYS25_RS01260 or WP_001075039.1

7. pyridoxine 5-phosphate synthase, EC 2.6.99.2
   3-Amino-2-oxopropyl phosphate + 1-deoxy-D-xylulose 5-phosphate → 2 H2O + H+ + Pyridoxine 5-phosphate + phosphate  (cytoplasm)
   Genes: 992038.3.268.peg

8. 4-(phosphonooxy)threonine:NAD oxidoreductase
   NAD+ + O-Phospho-4-hydroxy-L-threonine ⇌ 3-Amino-2-oxopropyl phosphate + CO2 + NADH  (cytoplasm)
   Genes: WP_001075039.1 or AYS25_RS01260

9. Pyridoxine biosynthesis glutamine amidotransferase, EC 2.4.2.-
   Glyceraldehyde 3-phosphate + L-glutamine + D-ribulose 5-phosphate(2-) → L-glutamate + 3 H2O + H+ + phosphate + Pyridoxal 5-phosphate  (cytoplasm)

10. Pyridoxamine Kinase, EC 2.7.1.35
   ATP + Pyridoxamine → ADP + H+ + Pyridoxamine 5-phosphate  (cytoplasm)
   Genes: WP_000261687.1 or AYS25_RS03275

11. Pyridoxal Kinase, EC 2.7.1.35
   ATP + Pyridoxal → ADP + H+ + Pyridoxal 5-phosphate  (cytoplasm)
   Genes: WP_000261687.1 or AYS25_RS03275

12. Pyridoxine Kinase, EC 2.7.1.35
   ATP + Pyridoxine → ADP + H+ + Pyridoxine 5-phosphate  (cytoplasm)
   Genes: AYS25_RS03275 or WP_000261687.1